One subsystem of Fig3A_workspace (cristalzucsd/Achromobacter_xylosoxidans), a genome-scale metabolic model of Achromobacter: 42 reactions and 45 genes.
The model file names no subsystems; reactions are grouped by the subsystem or pathway that their identifiers have in BiGG, VMH, KEGG or MetaCyc, so a group may be only a fragment of its pathway.

1. 3-hydroxyacyl-[acyl-carrier-protein] dehydratase (n-C8:0), EC 2.3.1.-, 2.3.1.85, 2.3.1.86, 4.2.1.58, 4.2.1.59, 4.2.1.61
   (R)-3-Hydroxyoctanoyl-[acyl-carrier protein] => H2O + Trans-Oct-2-enoyl-[acyl-carrier protein]  (cytosol)
   Genes: G_fig_222_273_peg_2657

2. Enoyl-[acyl-carrier-protein] reductase (NADH) (n-C8:0), EC 2.3.1.-
   H+ + NADH + Trans-Oct-2-enoyl-[acyl-carrier protein] => NAD+ + Octanoyl-ACP (n-C8:0ACP)  (cytosol)
   Genes: G_fig_222_273_peg_4909 or G_fig_222_273_peg_795

3. Fatty-acyl-ACP hydrolase, EC 3.1.2.21
   H2O + Octanoyl-ACP (n-C8:0ACP) => Acyl carrier protein + H+ + Octanoate (n-C8:0)  (cytosol)
   Genes: G_fig_222_273_peg_2698

4. Acyl-[acyl-carrier-protein] synthetase  (n-C14:1), EC 6.2.1.20
   Acyl carrier protein + ATP + Tetradecenoate (n-C14:1) => AMP + Diphosphate + Cis-tetradec-7-enoyl-[acyl-carrier protein] (n-C14:1)  (cytosol)
   Genes: G_fig_222_273_peg_1399 or (G_fig_222_273_peg_1399 and G_fig_222_273_peg_2291)

5. Acyl-[acyl-carrier-protein] synthetase  (n-C16:1)
   Acyl carrier protein + ATP + Hexadecenoate (n-C16:1) => AMP + Cis-hexadec-9-enoyl-[acyl-carrier protein] (n-C16:1) + Diphosphate  (cytosol)
   Genes: G_fig_222_273_peg_1399 or (G_fig_222_273_peg_1399 and G_fig_222_273_peg_2291)

6. Acyl-[acyl-carrier-protein] synthetase  (n-C12:0), EC 6.2.1.
   Acyl carrier protein + ATP + Dodecanoate (n-C12:0) => AMP + Dodecanoyl-ACP (n-C12:0ACP) + Diphosphate  (cytosol)
   Genes: G_fig_222_273_peg_1399 or (G_fig_222_273_peg_1399 and G_fig_222_273_peg_2291)

7. Acyl-[acyl-carrier-protein] synthetase  (n-C8:0), EC 6.2.1.
   Acyl carrier protein + ATP + Octanoate (n-C8:0) => AMP + Octanoyl-ACP (n-C8:0ACP) + Diphosphate  (cytosol)
   Genes: G_fig_222_273_peg_1399 or (G_fig_222_273_peg_1399 and G_fig_222_273_peg_2291)

8. Enoyl-[acyl-carrier-protein] reductase (NADPH) (n-C8:0), EC 2.3.1.86
   H+ + NADPH + Trans-Oct-2-enoyl-[acyl-carrier protein] => NADP+ + Octanoyl-ACP (n-C8:0ACP)  (cytosol)
   Genes: G_fig_222_273_peg_4909 or G_fig_222_273_peg_795

9. D-alanine-D-alanine ligase (reversible), EC 6.3.2.4
   2 D-Alanine + ATP <=> ADP + D-Alanyl-D-alanine + H+ + Phosphate  (cytosol)
   Genes: G_fig_222_273_peg_889

10. UDP-N-acetylmuramoyl-L-alanyl-D-glutamyl-meso-2,6-diaminopimeloyl-D-alanyl-D-alanine synthetase, EC 6.3.2.10
   D-Alanyl-D-alanine + ATP + UDP-N-acetylmuramoyl-L-alanyl-D-gamma-glutamyl-meso-2,6-diaminopimelate => ADP + H+ + Phosphate + UDP-N-acetylmuramoyl-L-alanyl-D-glutamyl-meso-2,6-diaminopimeloyl-D-alanyl-D-alanine  (cytosol)

11. Phospho-N-acetylmuramoyl-pentapeptide-transferase (meso-2,6-diaminopimelate), EC 2.7.8.13
   Undecaprenyl phosphate + UDP-N-acetylmuramoyl-L-alanyl-D-glutamyl-meso-2,6-diaminopimeloyl-D-alanyl-D-alanine => Undecaprenyl-diphospho-N-acetylmuramoyl-L-alanyl-D-glutamyl-meso-2,6-diaminopimeloyl-D-alanyl-D-alanine + UMP  (cytosol)
   Genes: G_fig_222_273_peg_884

12. UDP-N-acetylglucosamine-N-acetylmuramyl-(pentapeptide)pyrophosphoryl-undecaprenol N-acetylglucosamine transferase, EC 2.4.1.227
   UDP-N-acetyl-D-glucosamine + Undecaprenyl-diphospho-N-acetylmuramoyl-L-alanyl-D-glutamyl-meso-2,6-diaminopimeloyl-D-alanyl-D-alanine => H+ + Undecaprenyl-diphospho-N-acetylmuramoyl-(N-acetylglucosamine)-L-ala-D-glu-meso-2,6-diaminopimeloyl-D-ala-D-ala + UDP  (cytosol)
   Genes: G_fig_222_273_peg_887

13. Fatty-acid-CoA ligase (decanoate transport via vectoral Co-A coupling)
   ATP [cytosol] + CoA [cytosol] + Decanoate (n-C10:0) [periplasm] + H+ [periplasm] => AMP [cytosol] + Decanoyl-CoA (n-C10:0CoA) [cytosol] + H+ [cytosol] + Diphosphate [cytosol]
   Genes: G_fig_222_273_peg_2343 or G_fig_222_273_peg_2425 or G_fig_222_273_peg_2441 or G_fig_222_273_peg_4374 or G_fig_222_273_peg_4651 or G_fig_222_273_peg_4816

14. Fatty-acid-CoA ligase (dodecanoate transport via vectoral Co-A coupling)
   ATP [cytosol] + CoA [cytosol] + Dodecanoate (n-C12:0) [periplasm] + H+ [periplasm] => AMP [cytosol] + Dodecanoyl-CoA (n-C12:0CoA) [cytosol] + H+ [cytosol] + Diphosphate [cytosol]
   Genes: G_fig_222_273_peg_2343 or G_fig_222_273_peg_2425 or G_fig_222_273_peg_2441 or G_fig_222_273_peg_4374 or G_fig_222_273_peg_4651 or G_fig_222_273_peg_4816

15. Fatty-acid-CoA ligase (tetradecanoate transport via vectoral Co-A coupling)
   ATP [cytosol] + CoA [cytosol] + H+ [periplasm] + Tetradecanoate (n-C14:0) [periplasm] => AMP [cytosol] + H+ [cytosol] + Diphosphate [cytosol] + Tetradecanoyl-CoA (n-C14:0CoA) [cytosol]
   Genes: G_fig_222_273_peg_2343 or G_fig_222_273_peg_2425 or G_fig_222_273_peg_2441 or G_fig_222_273_peg_4374 or G_fig_222_273_peg_4651 or G_fig_222_273_peg_4816

16. Fatty-acid-CoA thioesterase (tetradecanoate), EC 3.1.2.2
   H2O + Tetradecanoyl-CoA (n-C14:0CoA) => CoA + H+ + Tetradecanoate (n-C14:0)  (cytosol)
   Genes: G_fig_222_273_peg_373

17. Fatty-acid-CoA ligase (tetradecenoate transport via vectoral Co-A coupling)
   ATP [cytosol] + CoA [cytosol] + H+ [periplasm] + Tetradecenoate (n-C14:1) [periplasm] => AMP [cytosol] + H+ [cytosol] + Diphosphate [cytosol] + Tetradecenoyl-CoA (n-C14:1CoA) [cytosol]
   Genes: G_fig_222_273_peg_2343 or G_fig_222_273_peg_2425 or G_fig_222_273_peg_2441 or G_fig_222_273_peg_4374 or G_fig_222_273_peg_4651 or G_fig_222_273_peg_4816

18. Fatty-acid-CoA ligase (hexadecanoate transport via vectoral Co-A coupling)
   ATP [cytosol] + CoA [cytosol] + H+ [periplasm] + Hexadecanoate (n-C16:0) [periplasm] => AMP [cytosol] + H+ [cytosol] + Palmitoyl-CoA (n-C16:0CoA) [cytosol] + Diphosphate [cytosol]
   Genes: G_fig_222_273_peg_2343 or G_fig_222_273_peg_2425 or G_fig_222_273_peg_2441 or G_fig_222_273_peg_4374 or G_fig_222_273_peg_4651 or G_fig_222_273_peg_4816

19. Fatty-acid-CoA thioesterase (hexadecanoate), EC 3.1.2.2, 3.1.2.22
   H2O + Palmitoyl-CoA (n-C16:0CoA) => CoA + H+ + Hexadecanoate (n-C16:0)  (cytosol)
   Genes: G_fig_222_273_peg_1271 or G_fig_222_273_peg_373

20. Fatty-acid-CoA ligase (hexadecenoate transport via vectoral Co-A coupling)
   ATP [cytosol] + CoA [cytosol] + H+ [periplasm] + Hexadecenoate (n-C16:1) [periplasm] => AMP [cytosol] + H+ [cytosol] + Hexadecenoyl-CoA (n-C16:1CoA) [cytosol] + Diphosphate [cytosol]
   Genes: G_fig_222_273_peg_2343 or G_fig_222_273_peg_2425 or G_fig_222_273_peg_2441 or G_fig_222_273_peg_4374 or G_fig_222_273_peg_4651 or G_fig_222_273_peg_4816

21. Fatty-acid-CoA thioesterase (hexadecenoate)
   H2O + Hexadecenoyl-CoA (n-C16:1CoA) => CoA + H+ + Hexadecenoate (n-C16:1)  (cytosol)
   Genes: G_fig_222_273_peg_373

22. Fatty-acid-CoA ligase (octadecanoate transport via vectoral Co-A coupling)
   ATP [cytosol] + CoA [cytosol] + H+ [periplasm] + Octadecanoate (n-C18:0) [periplasm] => AMP [cytosol] + H+ [cytosol] + Diphosphate [cytosol] + Stearoyl-CoA (n-C18:0CoA) [cytosol]
   Genes: G_fig_222_273_peg_2343 or G_fig_222_273_peg_2425 or G_fig_222_273_peg_2441 or G_fig_222_273_peg_4374 or G_fig_222_273_peg_4651 or G_fig_222_273_peg_4816

23. Fatty-acid-CoA thioesterase (octadecanoate), EC 3.1.2.2
   H2O + Stearoyl-CoA (n-C18:0CoA) => CoA + H+ + Octadecanoate (n-C18:0)  (cytosol)
   Genes: G_fig_222_273_peg_3700

24. Fatty-acid-CoA ligase (octadecenoate transport via vectoral Co-A coupling)
   ATP [cytosol] + CoA [cytosol] + H+ [periplasm] + Octadecenoate (n-C18:1) [periplasm] => AMP [cytosol] + H+ [cytosol] + Octadecenoyl-CoA (n-C18:1CoA) [cytosol] + Diphosphate [cytosol]
   Genes: G_fig_222_273_peg_2343 or G_fig_222_273_peg_2425 or G_fig_222_273_peg_2441 or G_fig_222_273_peg_4374 or G_fig_222_273_peg_4651 or G_fig_222_273_peg_4816

25. Fatty-acid-CoA ligase (hexanoate transport via vectoral Co-A coupling)
   ATP [cytosol] + CoA [cytosol] + H+ [periplasm] + Hexanoate (n-C6:0) [periplasm] => AMP [cytosol] + H+ [cytosol] + Hexanoyl-CoA (n-C6:0CoA) [cytosol] + Diphosphate [cytosol]
   Genes: G_fig_222_273_peg_2343 or G_fig_222_273_peg_2425 or G_fig_222_273_peg_2441 or G_fig_222_273_peg_4374 or G_fig_222_273_peg_4651 or G_fig_222_273_peg_4816

26. Fatty-acid-CoA ligase (octanoate transport via vectoral Co-A coupling)
   ATP [cytosol] + CoA [cytosol] + H+ [periplasm] + Octanoate (n-C8:0) [periplasm] => AMP [cytosol] + H+ [cytosol] + Octanoyl-CoA (n-C8:0CoA) [cytosol] + Diphosphate [cytosol]
   Genes: G_fig_222_273_peg_2343 or G_fig_222_273_peg_2425 or G_fig_222_273_peg_2441 or G_fig_222_273_peg_4374 or G_fig_222_273_peg_4651 or G_fig_222_273_peg_4816

27. Glucosamine-1-phosphate N-acetyltransferase, EC 2.3.1.157, 2.3.1.4
   Acetyl-CoA + D-Glucosamine 1-phosphate => N-Acetyl-D-glucosamine 1-phosphate + CoA + H+  (cytosol)
   Genes: G_fig_222_273_peg_270 or G_fig_222_273_peg_5896 or G_fig_222_273_peg_5911

28. UDP-N-acetylglucosamine diphosphorylase, EC 2.7.7.23
   N-Acetyl-D-glucosamine 1-phosphate + H+ + UTP => Diphosphate + UDP-N-acetyl-D-glucosamine  (cytosol)
   Genes: G_fig_222_273_peg_270 or G_fig_222_273_peg_5896 or G_fig_222_273_peg_5911

29. UDP-N-acetylglucosamine 1-carboxyvinyltransferase, EC 2.5.1.7
   Phosphoenolpyruvate + UDP-N-acetyl-D-glucosamine => Phosphate + UDP-N-acetyl-3-O-(1-carboxyvinyl)-D-glucosamine  (cytosol)
   Genes: G_fig_222_273_peg_222 or G_fig_222_273_peg_3749

30. UDP-N-acetylenolpyruvoylglucosamine reductase, EC 1.3.1.98
   H+ + NADPH + UDP-N-acetyl-3-O-(1-carboxyvinyl)-D-glucosamine => NADP+ + UDP-N-acetylmuramate  (cytosol)
   Genes: G_fig_222_273_peg_1147 or G_fig_222_273_peg_1746

31. UDP-N-acetylmuramoyl-L-alanine synthetase, EC 6.3.2.8
   L-Alanine + ATP + UDP-N-acetylmuramate => ADP + H+ + Phosphate + UDP-N-acetylmuramoyl-L-alanine  (cytosol)
   Genes: G_fig_222_273_peg_663 or G_fig_222_273_peg_888

32. UDP-N-acetylmuramoyl-L-alanyl-D-glutamate synthetase, EC 6.3.2.9
   ATP + D-Glutamate + UDP-N-acetylmuramoyl-L-alanine => ADP + H+ + Phosphate + UDP-N-acetylmuramoyl-L-alanyl-D-glutamate  (cytosol)
   Genes: G_fig_222_273_peg_885

33. UDP-N-acetylmuramoyl-L-alanyl-D-glutamyl-meso-2,6-diaminopimelate synthetase, EC 6.3.2.13
   Meso-2,6-Diaminoheptanedioate + ATP + UDP-N-acetylmuramoyl-L-alanyl-D-glutamate => ADP + H+ + Phosphate + UDP-N-acetylmuramoyl-L-alanyl-D-gamma-glutamyl-meso-2,6-diaminopimelate  (cytosol)
   Genes: G_fig_222_273_peg_883

34. UTP-glucose-1-phosphate uridylyltransferase (irreversible), EC 2.7.7.64, 2.7.7.9
   D-Glucose 1-phosphate + H+ + UTP => Diphosphate + UDPglucose  (cytosol)
   Genes: G_fig_222_273_peg_1108 or G_fig_222_273_peg_2967

35. Glutamine-fructose-6-phosphate transaminase, EC 2.6.1.16
   D-Fructose 6-phosphate + L-Glutamine => D-Glucosamine 6-phosphate + L-Glutamate  (cytosol)
   Genes: G_fig_222_273_peg_275 or G_fig_222_273_peg_443

36. Phosphoglucosamine mutase, EC 5.4.2.10
   D-Glucosamine 1-phosphate <=> D-Glucosamine 6-phosphate  (cytosol)
   Genes: G_fig_222_273_peg_4343 or G_fig_222_273_peg_4767

37. Glutamate racemase, EC 5.1.1.3
   D-Glutamate <=> L-Glutamate  (cytosol)
   Genes: G_fig_222_273_peg_3887 or G_fig_222_273_peg_4986

38. Mannose-1-phosphate guanylyltransferase (GDP), EC 2.7.7.22
   GDP + H+ + D-Mannose 1-phosphate => GDP-D-mannose + Phosphate  (cytosol)
   Genes: G_fig_222_273_peg_4349 or G_fig_222_273_peg_5911 or G_fig_222_273_peg_948

39. GDP-mannose mannosyl hydrolase
   GDP-D-mannose + H2O => GDP + H+ + D-Mannose  (cytosol)
   Genes: G_fig_222_273_peg_4348

40. Myo-inositol 1-phosphatase, EC 3.1.3.25
   H2O + 1D-myo-Inositol 1-phosphate => Myo-Inositol + Phosphate  (cytosol)
   Genes: G_fig_222_273_peg_4434 or G_fig_222_273_peg_6045 or G_fig_222_273_peg_913

41. Undecaprenyl-diphosphatase
   H2O + Undecaprenyl diphosphate => H+ + Phosphate + Undecaprenyl phosphate  (cytosol)
   Genes: G_fig_222_273_peg_4431 or G_fig_222_273_peg_5028

42. Undecaprenyl phosphate transport (external to cytoplasm)
   Undecaprenyl phosphate [extracellular space] => Undecaprenyl phosphate [cytosol]

Genes: G_fig_222_273_peg_2657, G_fig_222_273_peg_1399, G_fig_222_273_peg_2291, G_fig_222_273_peg_889, G_fig_222_273_peg_4909, G_fig_222_273_peg_795, G_fig_222_273_peg_2698, G_fig_222_273_peg_373, G_fig_222_273_peg_1271, G_fig_222_273_peg_3700, G_fig_222_273_peg_2343, G_fig_222_273_peg_2425, G_fig_222_273_peg_2441, G_fig_222_273_peg_4374, G_fig_222_273_peg_4651, G_fig_222_273_peg_4816, G_fig_222_273_peg_270, G_fig_222_273_peg_5896, G_fig_222_273_peg_5911, G_fig_222_273_peg_1108, G_fig_222_273_peg_2967, G_fig_222_273_peg_4348, G_fig_222_273_peg_275, G_fig_222_273_peg_443, G_fig_222_273_peg_3887, G_fig_222_273_peg_4986, G_fig_222_273_peg_4349, G_fig_222_273_peg_948, G_fig_222_273_peg_4434, G_fig_222_273_peg_6045, G_fig_222_273_peg_913, G_fig_222_273_peg_884, G_fig_222_273_peg_4343, G_fig_222_273_peg_4767, G_fig_222_273_peg_883, G_fig_222_273_peg_222, G_fig_222_273_peg_3749, G_fig_222_273_peg_887, G_fig_222_273_peg_885, G_fig_222_273_peg_663, G_fig_222_273_peg_888, G_fig_222_273_peg_1147, G_fig_222_273_peg_1746, G_fig_222_273_peg_4431, G_fig_222_273_peg_5028

Subsystem: Cell Envelope Biosynthesis